L-proline biosynthesis II (from arginine) in an organism or community that the file does not name
Subsystem of model_rs_dm (Subasree514/Flux_Simulations), a genome-scale metabolic model of an organism or community that the file does not name. It holds 5 reactions.

1. ORNITHINE-GLU-AMINOTRANSFORASE-RXN:Ornithine--oxo-acid aminotransferase (ORNITHINE_GLU_AMINOTRANSFORASE_RXN_m), EC 2.6.1.13
   2-KETOGLUTARATE + L-ORNITHINE ⇌ L-Glutamate + L GLUTAMATE GAMMA SEMIALDEHYDE  (mitochondrion)

2. SPONTPRO-RXN:NIL (SPONTPRO_RXN_m)
   L GLUTAMATE GAMMA SEMIALDEHYDE ⇌ L-DELTA-PYRROLINE_5-CARBOXYLATE + H+ + H2O  (mitochondrion)

3. SPONTPRO-RXN:NIL (SPONTPRO_RXN_c)
   L-GLUTAMATE-GAMMA-SEMIALDEHYDE_c ⇌ L-DELTA1-PYRROLINE-5-CARBOXYLATE_c + H2O  (cytoplasm)

4. PYRROLINECARBREDUCT-RXN:Pyrroline-5-carboxylate reductase (PYRROLINECARBREDUCT_RXN_NADP_c), EC 1.5.1.2
   L-DELTA1-PYRROLINE-5-CARBOXYLATE_c + NADPH + H+ → NADP + L-Proline  (cytoplasm)

5. PYRROLINECARBREDUCT-RXN:Pyrroline-5-carboxylate reductase (PYRROLINECARBREDUCT_RXN_NAD_c), EC 1.5.1.2
   L-DELTA1-PYRROLINE-5-CARBOXYLATE_c + NADH + H+ → NAD + L-Proline  (cytoplasm)